# Biosynthesis of amino acids - Mycolicibacterium duvalii
KEGG pathway mdu01230
Organism: Mycolicibacterium duvalii (Prokaryotes > Bacteria > Actinomycetota > Mycolicibacterium)
Projected from a reference pathway through KEGG orthologs, so not all of it need apply to this organism.
Only part of this genome's gene assignments is listed here.
Class: Pathway map

Valine/isoleucine biosynthesis, pyruvate => valine / 2-oxobutanoate => isoleucine (module M00019, complete in this genome):
1. Pyruvate => (S)-2-Acetolactate. (S)-2-Acetolactate + CO2 <=> 2 Pyruvate (R00226, EC 2.2.1.6). Catalysed by acetolactate synthase I/II/III large subunit: ilvB (MDUV_24020); acetolactate synthase I/III small subunit: ilvH (MDUV_24010).
2. (S)-2-Acetolactate <=> 3-Hydroxy-3-methyl-2-oxobutanoic acid (R05071, EC 1.1.1.86). Catalysed by ketol-acid reductoisomerase: ilvC (MDUV_24000).
3. 3-Hydroxy-3-methyl-2-oxobutanoic acid => (R)-2,3-Dihydroxy-3-methylbutanoate. (R)-2,3-Dihydroxy-3-methylbutanoate + NADP+ <=> 3-Hydroxy-3-methyl-2-oxobutanoic acid + NADPH + H+ (R04440, EC 1.1.1.86). Catalysed by ketol-acid reductoisomerase: ilvC.
Alternative to steps 2-3: (S)-2-Acetolactate => (R)-2,3-Dihydroxy-3-methylbutanoate. (R)-2,3-Dihydroxy-3-methylbutanoate + NADP+ <=> (S)-2-Acetolactate + NADPH + H+ (R04439, EC 1.1.1.86). Catalysed by ketol-acid reductoisomerase: ilvC.
4. (R)-2,3-Dihydroxy-3-methylbutanoate => 3-Methyl-2-oxobutanoic acid. (R)-2,3-Dihydroxy-3-methylbutanoate <=> 3-Methyl-2-oxobutanoic acid + H2O (R04441, EC 4.2.1.9). Catalysed by dihydroxy-acid dehydratase: ilvD_1 (MDUV_16170), ilvD_2 (MDUV_41250).
5. 3-Methyl-2-oxobutanoic acid <=> L-Valine. L-Valine + 2-Oxoglutarate <=> 3-Methyl-2-oxobutanoic acid + L-Glutamate (R01214, EC 2.6.1.42). Catalysed by branched-chain amino acid aminotransferase: ilvE (MDUV_08580).
6. New starting compound: 2-Oxobutanoate => (S)-2-Aceto-2-hydroxybutanoate. Pyruvate + 2-Oxobutanoate <=> (S)-2-Aceto-2-hydroxybutanoate + CO2 (R08648, EC 2.2.1.6). Catalysed by acetolactate synthase I/II/III large subunit: ilvB; acetolactate synthase I/III small subunit: ilvH.
7. (S)-2-Aceto-2-hydroxybutanoate <=> (R)-3-Hydroxy-3-methyl-2-oxopentanoate (R05069, EC 1.1.1.86). Catalysed by ketol-acid reductoisomerase: ilvC.
8. (R)-3-Hydroxy-3-methyl-2-oxopentanoate => (R)-2,3-Dihydroxy-3-methylpentanoate. (R)-2,3-Dihydroxy-3-methylpentanoate + NADP+ <=> (R)-3-Hydroxy-3-methyl-2-oxopentanoate + NADPH + H+ (R05068, EC 1.1.1.86). Catalysed by ketol-acid reductoisomerase: ilvC.
9. (R)-2,3-Dihydroxy-3-methylpentanoate => (S)-3-Methyl-2-oxopentanoic acid. (R)-2,3-Dihydroxy-3-methylpentanoate <=> (S)-3-Methyl-2-oxopentanoic acid + H2O (R05070, EC 4.2.1.9). Catalysed by dihydroxy-acid dehydratase: ilvD_1, ilvD_2.
10. (S)-3-Methyl-2-oxopentanoic acid <=> L-Isoleucine. L-Isoleucine + 2-Oxoglutarate <=> (S)-3-Methyl-2-oxopentanoic acid + L-Glutamate (R02199, EC 2.6.1.42). Catalysed by branched-chain amino acid aminotransferase: ilvE.

Lysine biosynthesis, succinyl-DAP pathway, aspartate => lysine (module M00016, complete in this genome):
1. L-Aspartate => 4-Phospho-L-aspartate. ATP + L-Aspartate <=> ADP + 4-Phospho-L-aspartate (R00480, EC 2.7.2.4). Catalysed by aspartate kinase: ask (MDUV_47350).
2. 4-Phospho-L-aspartate => L-Aspartate 4-semialdehyde. L-Aspartate 4-semialdehyde + Orthophosphate + NADP+ <=> 4-Phospho-L-aspartate + NADPH + H+ (R02291, EC 1.2.1.11). Catalysed by aspartate-semialdehyde dehydrogenase: asd (MDUV_47360).
3. L-Aspartate 4-semialdehyde => (2S,4S)-4-Hydroxy-2,3,4,5-tetrahydrodipicolinate. L-Aspartate 4-semialdehyde + Pyruvate <=> (2S,4S)-4-Hydroxy-2,3,4,5-tetrahydrodipicolinate + H2O (R10147, EC 4.3.3.7). Catalysed by 4-hydroxy-tetrahydrodipicolinate synthase: dapA (MDUV_21750).
4. (2S,4S)-4-Hydroxy-2,3,4,5-tetrahydrodipicolinate => 2,3,4,5-Tetrahydrodipicolinate. 2,3,4,5-Tetrahydrodipicolinate + NAD+ + H2O <=> (2S,4S)-4-Hydroxy-2,3,4,5-tetrahydrodipicolinate + NADH + H+ (R04198, EC 1.17.1.8). Catalysed by 4-hydroxy-tetrahydrodipicolinate reductase: dapB_1 (MDUV_07850), dapB_5 (MDUV_21870). Alternatively: 2,3,4,5-Tetrahydrodipicolinate + NADP+ + H2O <=> (2S,4S)-4-Hydroxy-2,3,4,5-tetrahydrodipicolinate + NADPH + H+ (R04199, EC 1.17.1.8). Catalysed by 4-hydroxy-tetrahydrodipicolinate reductase: dapB_1, dapB_5.
5. 2,3,4,5-Tetrahydrodipicolinate => N-Succinyl-2-L-amino-6-oxoheptanedioate. Succinyl-CoA + 2,3,4,5-Tetrahydrodipicolinate + H2O <=> CoA + N-Succinyl-2-L-amino-6-oxoheptanedioate (R04365, EC 2.3.1.117). Catalysed by 2,3,4,5-tetrahydropyridine-2,6-dicarboxylate N-succinyltransferase: dapD (MDUV_02040).
6. N-Succinyl-2-L-amino-6-oxoheptanedioate => N-Succinyl-LL-2,6-diaminoheptanedioate. N-Succinyl-LL-2,6-diaminoheptanedioate + 2-Oxoglutarate <=> N-Succinyl-2-L-amino-6-oxoheptanedioate + L-Glutamate (R04475, EC 2.6.1.17). Catalysed by acetylornithine/N-succinyldiaminopimelate aminotransferase: argD (MDUV_14610).
7. N-Succinyl-LL-2,6-diaminoheptanedioate => LL-2,6-Diaminoheptanedioate. N-Succinyl-LL-2,6-diaminoheptanedioate + H2O <=> Succinate + LL-2,6-Diaminoheptanedioate (R02734, EC 3.5.1.18). Catalysed by succinyl-diaminopimelate desuccinylase: dapE (MDUV_02050).
8. LL-2,6-Diaminoheptanedioate <=> meso-2,6-Diaminoheptanedioate (R02735, EC 5.1.1.7). Catalysed by diaminopimelate epimerase: dapF (MDUV_21410).
9. meso-2,6-Diaminoheptanedioate => L-Lysine. meso-2,6-Diaminoheptanedioate <=> L-Lysine + CO2 (R00451, EC 4.1.1.20). Catalysed by diaminopimelate decarboxylase: lysA (MDUV_03190).

Histidine biosynthesis, PRPP => histidine (module M00026, complete in this genome):
1. 5-Phospho-alpha-D-ribose 1-diphosphate => 1-(5-Phospho-D-ribosyl)-ATP. 1-(5-Phospho-D-ribosyl)-ATP + Diphosphate <=> ATP + 5-Phospho-alpha-D-ribose 1-diphosphate (R01071, EC 2.4.2.17). Catalysed by ATP phosphoribosyltransferase: hisG (MDUV_09450).
2. 1-(5-Phospho-D-ribosyl)-ATP => Phosphoribosyl-AMP. 1-(5-Phospho-D-ribosyl)-ATP + H2O <=> Phosphoribosyl-AMP + Diphosphate (R04035, EC 3.6.1.31). Catalysed by phosphoribosyl-ATP pyrophosphohydrolase: hisE (MDUV_09440).
3. Phosphoribosyl-AMP => 5-(5-Phospho-D-ribosylaminoformimino)-1-(5-phosphoribosyl)-imidazole-4-carboxamide. Phosphoribosyl-AMP + H2O <=> 5-(5-Phospho-D-ribosylaminoformimino)-1-(5-phosphoribosyl)-imidazole-4-carboxamide (R04037, EC 3.5.4.19). Catalysed by phosphoribosyl-AMP cyclohydrolase: hisI (MDUV_15380).
4. 5-(5-Phospho-D-ribosylaminoformimino)-1-(5-phosphoribosyl)-imidazole-4-carboxamide <=> N-(5'-Phospho-D-1'-ribulosylformimino)-5-amino-1-(5''-phospho-D-ribosyl)-4-imidazolecarboxamide (R04640, EC 5.3.1.16). Catalysed by phosphoribosyl isomerase A: priA_1 (MDUV_15410).
5. N-(5'-Phospho-D-1'-ribulosylformimino)-5-amino-1-(5''-phospho-D-ribosyl)-4-imidazolecarboxamide => D-erythro-1-(Imidazol-4-yl)glycerol 3-phosphate. N-(5'-Phospho-D-1'-ribulosylformimino)-5-amino-1-(5''-phospho-D-ribosyl)-4-imidazolecarboxamide + L-Glutamine <=> D-erythro-1-(Imidazol-4-yl)glycerol 3-phosphate + 1-(5'-Phosphoribosyl)-5-amino-4-imidazolecarboxamide + L-Glutamate (R04558, EC 4.3.2.10). Catalysed by imidazole glycerol-phosphate synthase subunit HisF: hisF (MDUV_15390); imidazole glycerol-phosphate synthase subunit HisH: hisH (MDUV_15420).
6. D-erythro-1-(Imidazol-4-yl)glycerol 3-phosphate => 3-(Imidazol-4-yl)-2-oxopropyl phosphate. D-erythro-1-(Imidazol-4-yl)glycerol 3-phosphate <=> 3-(Imidazol-4-yl)-2-oxopropyl phosphate + H2O (R03457, EC 4.2.1.19). Catalysed by imidazoleglycerol-phosphate dehydratase: hisB (MDUV_15430).
7. 3-(Imidazol-4-yl)-2-oxopropyl phosphate => L-Histidinol phosphate. L-Histidinol phosphate + 2-Oxoglutarate <=> 3-(Imidazol-4-yl)-2-oxopropyl phosphate + L-Glutamate (R03243, EC 2.6.1.9). Catalysed by histidinol-phosphate aminotransferase: hisC (MDUV_15440), pat (MDUV_46140).
8. L-Histidinol phosphate => L-Histidinol. Reaction R03013.
9. L-Histidinol => L-Histidinal. L-Histidinol + NAD+ <=> L-Histidinal + NADH + H+ (R03012, EC 1.1.1.23). Catalysed by histidinol dehydrogenase: hisD (MDUV_15450).
10. L-Histidinal => L-Histidine. L-Histidinal + H2O + NAD+ <=> L-Histidine + NADH + H+ (R01163, EC 1.1.1.23). Catalysed by histidinol dehydrogenase: hisD.

Glycolysis, core module involving three-carbon compounds (module M00002, complete in this genome):
1. Glycerone phosphate <=> D-Glyceraldehyde 3-phosphate. D-Glyceraldehyde 3-phosphate <=> Glycerone phosphate (R01015, EC 5.3.1.1). Catalysed by triosephosphate isomerase (TIM): tpiA (MDUV_16590).
2. D-Glyceraldehyde 3-phosphate <=> 3-Phospho-D-glyceroyl phosphate. D-Glyceraldehyde 3-phosphate + Orthophosphate + NAD+ <=> 3-Phospho-D-glyceroyl phosphate + NADH + H+ (R01061, EC 1.2.1.12). Catalysed by glyceraldehyde 3-phosphate dehydrogenase (phosphorylating): gapA (MDUV_16610).
3. 3-Phospho-D-glyceroyl phosphate <=> 3-Phospho-D-glycerate. ATP + 3-Phospho-D-glycerate <=> ADP + 3-Phospho-D-glyceroyl phosphate (R01512, EC 2.7.2.3). Catalysed by phosphoglycerate kinase: pgk (MDUV_16600).
4. 3-Phospho-D-glycerate <=> 2-Phospho-D-glycerate. 2-Phospho-D-glycerate <=> 3-Phospho-D-glycerate (R01518, EC 5.4.2.11). Catalysed by 2,3-bisphosphoglycerate-dependent phosphoglycerate mutase: gpmA (MDUV_37420).
5. 2-Phospho-D-glycerate <=> Phosphoenolpyruvate. 2-Phospho-D-glycerate <=> Phosphoenolpyruvate + H2O (R00658, EC 4.2.1.11). Catalysed by enolase 1/2/3: eno (MDUV_53710).
6. Phosphoenolpyruvate => Pyruvate. ATP + Pyruvate <=> ADP + Phosphoenolpyruvate (R00200, EC 2.7.1.40). Catalysed by pyruvate kinase: pyk (MDUV_15260).

Ornithine biosynthesis, glutamate => ornithine (module M00028, complete in this genome):
1. L-Glutamate => N-Acetyl-L-glutamate. Acetyl-CoA + L-Glutamate <=> CoA + N-Acetyl-L-glutamate (R00259, EC 2.3.1.1). Catalysed by glutamate N-acetyltransferase / amino-acid N-acetyltransferase: argJ (MDUV_14630).
2. N-Acetyl-L-glutamate => N-Acetyl-L-glutamate 5-phosphate. ATP + N-Acetyl-L-glutamate <=> ADP + N-Acetyl-L-glutamate 5-phosphate (R02649, EC 2.7.2.8). Catalysed by acetylglutamate kinase: argB (MDUV_14620).
3. N-Acetyl-L-glutamate 5-phosphate => N-Acetyl-L-glutamate 5-semialdehyde. N-Acetyl-L-glutamate 5-semialdehyde + Orthophosphate + NADP+ <=> N-Acetyl-L-glutamate 5-phosphate + NADPH + H+ (R03443, EC 1.2.1.38). Catalysed by N-acetyl-gamma-glutamyl-phosphate reductase: argC (MDUV_14640).
4. N-Acetyl-L-glutamate 5-semialdehyde => N-Acetylornithine. N-Acetylornithine + 2-Oxoglutarate <=> N-Acetyl-L-glutamate 5-semialdehyde + L-Glutamate (R02283, EC 2.6.1.11). Catalysed by acetylornithine/N-succinyldiaminopimelate aminotransferase: argD.
5. N-Acetylornithine => L-Ornithine. N-Acetylornithine + L-Glutamate <=> L-Ornithine + N-Acetyl-L-glutamate (R02282, EC 2.3.1.35). Catalysed by glutamate N-acetyltransferase / amino-acid N-acetyltransferase: argJ.

Pentose phosphate pathway, non-oxidative phase, fructose-6P => ribose-5P (module M00007, complete in this genome):
1. D-Fructose 6-phosphate + D-Glyceraldehyde 3-phosphate <=> D-Erythrose 4-phosphate + D-Xylulose 5-phosphate (R01067, EC 2.2.1.1). Catalysed by transketolase: tkt (MDUV_16440).
2. D-Erythrose 4-phosphate + D-Fructose 6-phosphate <=> Sedoheptulose 7-phosphate + D-Glyceraldehyde 3-phosphate. Sedoheptulose 7-phosphate + D-Glyceraldehyde 3-phosphate <=> D-Erythrose 4-phosphate + D-Fructose 6-phosphate (R08575, EC 2.2.1.2). Catalysed by transaldolase: tal (MDUV_16450).
3. Sedoheptulose 7-phosphate + D-Glyceraldehyde 3-phosphate <=> D-Ribose 5-phosphate + D-Xylulose 5-phosphate (R01641, EC 2.2.1.1). Catalysed by transketolase: tkt.
4. D-Xylulose 5-phosphate <=> D-Ribulose 5-phosphate. D-Ribulose 5-phosphate <=> D-Xylulose 5-phosphate (R01529, EC 5.1.3.1). Catalysed by ribulose-phosphate 3-epimerase: rpe (MDUV_16760).
5. D-Ribulose 5-phosphate <=> D-Ribose 5-phosphate. D-Ribose 5-phosphate <=> D-Ribulose 5-phosphate (R01056, EC 5.3.1.6). Catalysed by ribose 5-phosphate isomerase B: rpiB (MDUV_06150).

Citrate cycle, first carbon oxidation, oxaloacetate => 2-oxoglutarate (module M00010, complete in this genome):
1. Oxaloacetate + Acetyl-CoA => Citrate. Citrate + CoA <=> Acetyl-CoA + H2O + Oxaloacetate (R00351, EC 2.3.3.1). Catalysed by citrate synthase: citA (MDUV_51630), gltA (MDUV_51660).
2. Citrate => Isocitrate. Citrate <=> cis-Aconitate + H2O (R01325, EC 4.2.1.3). Catalysed by aconitate hydratase A / 2-methylisocitrate dehydratase: acnA (MDUV_16090). Then: Isocitrate <=> cis-Aconitate + H2O (R01900, EC 4.2.1.3). Catalysed by aconitate hydratase A / 2-methylisocitrate dehydratase: acnA. Alternatively: Citrate <=> Isocitrate (R01324, EC 4.2.1.3). Catalysed by aconitate hydratase A / 2-methylisocitrate dehydratase: acnA.
3. Isocitrate => 2-Oxoglutarate. Isocitrate + NADP+ <=> Oxalosuccinate + NADPH + H+ (R01899, EC 1.1.1.42). Catalysed by isocitrate dehydrogenase: MDUV_13750. Then: Oxalosuccinate <=> 2-Oxoglutarate + CO2 (R00268, EC 1.1.1.42). Catalysed by isocitrate dehydrogenase: MDUV_13750. Alternatively: Isocitrate + NADP+ <=> 2-Oxoglutarate + CO2 + NADPH + H+ (R00267, EC 1.1.1.42). Catalysed by isocitrate dehydrogenase: MDUV_13750.

Proline biosynthesis, glutamate => proline (module M00015, complete in this genome):
1. L-Glutamate => L-Glutamyl 5-phosphate. ATP + L-Glutamate <=> ADP + L-Glutamyl 5-phosphate (R00239, EC 2.7.2.11). Catalysed by glutamate 5-kinase: proB (MDUV_06480).
2. L-Glutamyl 5-phosphate => L-Glutamate 5-semialdehyde. L-Glutamate 5-semialdehyde + Orthophosphate + NADP+ <=> L-Glutamyl 5-phosphate + NADPH + H+ (R03313, EC 1.2.1.41). Catalysed by glutamate-5-semialdehyde dehydrogenase: proA (MDUV_06570).
3. L-Glutamate 5-semialdehyde => (S)-1-Pyrroline-5-carboxylate. L-Glutamate 5-semialdehyde <=> (S)-1-Pyrroline-5-carboxylate + H2O (R03314). Non-enzymatic.
4. (S)-1-Pyrroline-5-carboxylate => L-Proline. L-Proline + NADP+ <=> (S)-1-Pyrroline-5-carboxylate + NADPH + H+ (R01251, EC 1.5.1.2). Catalysed by pyrroline-5-carboxylate reductase: proC (MDUV_37340).

Arginine biosynthesis, ornithine => arginine (module M00844, complete in this genome):
1. Carbamoyl phosphate + L-Ornithine => L-Citrulline. Carbamoyl phosphate + L-Ornithine <=> Orthophosphate + L-Citrulline (R01398, EC 2.1.3.3). Catalysed by ornithine carbamoyltransferase: argF (MDUV_14600).
2. L-Citrulline + L-Aspartate => N-(L-Arginino)succinate. ATP + L-Citrulline + L-Aspartate <=> AMP + Diphosphate + N-(L-Arginino)succinate (R01954, EC 6.3.4.5). Catalysed by argininosuccinate synthase: argG (MDUV_14580).
3. N-(L-Arginino)succinate => L-Arginine + Fumarate. N-(L-Arginino)succinate <=> Fumarate + L-Arginine (R01086, EC 4.3.2.1). Catalysed by argininosuccinate lyase: argH (MDUV_14570).

Shikimate pathway, phosphoenolpyruvate + erythrose-4P => chorismate (module M00022, partly present):
1. Phosphoenolpyruvate + D-Erythrose 4-phosphate => 2-Dehydro-3-deoxy-D-arabino-heptonate 7-phosphate. Phosphoenolpyruvate + D-Erythrose 4-phosphate + H2O <=> 2-Dehydro-3-deoxy-D-arabino-heptonate 7-phosphate + Orthophosphate (R01826, EC 2.5.1.54). Catalysed by 3-deoxy-7-phosphoheptulonate synthase: aroG (MDUV_08920), MDUV_32700.
2. 2-Dehydro-3-deoxy-D-arabino-heptonate 7-phosphate => 3-Dehydroquinate. 2-Dehydro-3-deoxy-D-arabino-heptonate 7-phosphate <=> 3-Dehydroquinate + Orthophosphate (R03083, EC 4.2.3.4). Catalysed by 3-dehydroquinate synthase: aroB (MDUV_17040).
3. 3-Dehydroquinate => 3-Dehydroshikimate. 3-Dehydroquinate <=> 3-Dehydroshikimate + H2O (R03084, EC 4.2.1.10). Catalysed by 3-dehydroquinate dehydratase II: aroQ (MDUV_27550).
4. 3-Dehydroshikimate => Shikimate. Reaction R02413.
5. Shikimate => Shikimate 3-phosphate. Reaction R02412.
6. Shikimate 3-phosphate => 5-O-(1-Carboxyvinyl)-3-phosphoshikimate. Phosphoenolpyruvate + Shikimate 3-phosphate <=> Orthophosphate + 5-O-(1-Carboxyvinyl)-3-phosphoshikimate (R03460, EC 2.5.1.19). Catalysed by 3-phosphoshikimate 1-carboxyvinyltransferase: aroA (MDUV_27680).
7. 5-O-(1-Carboxyvinyl)-3-phosphoshikimate => Chorismate. 5-O-(1-Carboxyvinyl)-3-phosphoshikimate <=> Chorismate + Orthophosphate (R01714, EC 4.2.3.5). Catalysed by chorismate synthase: aroC (MDUV_17060).

Tryptophan biosynthesis, chorismate => tryptophan (module M00023, partly present):
1. Chorismate => Anthranilate. Chorismate + Ammonia <=> Anthranilate + Pyruvate + H2O (R00985, EC 4.1.3.27). Catalysed by anthranilate synthase component I: trpE (MDUV_15360). Alternatively: Chorismate + L-Glutamine <=> Anthranilate + Pyruvate + L-Glutamate (R00986, EC 4.1.3.27). Catalysed by anthranilate synthase component I: trpE.
2. Anthranilate => N-(5-Phospho-D-ribosyl)anthranilate. Reaction R01073.
3. N-(5-Phospho-D-ribosyl)anthranilate <=> 1-(2-Carboxyphenylamino)-1-deoxy-D-ribulose 5-phosphate (R03509, EC 5.3.1.24). Catalysed by phosphoribosyl isomerase A: priA_1.
4. 1-(2-Carboxyphenylamino)-1-deoxy-D-ribulose 5-phosphate => Indoleglycerol phosphate. 1-(2-Carboxyphenylamino)-1-deoxy-D-ribulose 5-phosphate <=> Indoleglycerol phosphate + CO2 + H2O (R03508, EC 4.1.1.48). Catalysed by indole-3-glycerol phosphate synthase: trpC (MDUV_15340).
5. Indoleglycerol phosphate => L-Tryptophan. L-Serine + Indoleglycerol phosphate <=> L-Tryptophan + D-Glyceraldehyde 3-phosphate + H2O (R02722, EC 4.2.1.20). Catalysed by tryptophan synthase alpha chain: trpA (MDUV_15320); tryptophan synthase beta chain: trpB (MDUV_15330).

Threonine biosynthesis, aspartate => homoserine => threonine (module M00018, partly present):
1. L-Aspartate => 4-Phospho-L-aspartate. Reaction R00480 (ask), as in step 1 of module M00016.
2. 4-Phospho-L-aspartate => L-Aspartate 4-semialdehyde. Reaction R02291 (asd), as in step 2 of module M00016.
3. L-Aspartate 4-semialdehyde => L-Homoserine. Reaction R01773 or R01775.
4. L-Homoserine => O-Phospho-L-homoserine. ATP + L-Homoserine <=> ADP + O-Phospho-L-homoserine (R01771, EC 2.7.1.39). Catalysed by homoserine kinase: thrB (MDUV_03220).
5. O-Phospho-L-homoserine => L-Threonine. O-Phospho-L-homoserine + H2O <=> L-Threonine + Orthophosphate (R01466, EC 4.2.3.1). Catalysed by threonine synthase: thrC (MDUV_03210).

Isoleucine biosynthesis, pyruvate => 2-oxobutanoate (module M00535, partly present):
1. Pyruvate => (R)-2-Methylmalate. Reaction R07399.
2. (R)-2-Methylmalate => 2-Methylmaleate. (R)-2-Methylmalate <=> 2-Methylmaleate + H2O (R03896, EC 4.2.1.35). Catalysed by 3-isopropylmalate/(R)-2-methylmalate dehydratase large subunit: leuC (MDUV_23910); 3-isopropylmalate/(R)-2-methylmalate dehydratase small subunit: leuD (MDUV_23900).
3. 2-Methylmaleate => D-erythro-3-Methylmalate. 2-Methylmaleate + H2O <=> D-erythro-3-Methylmalate (R03898, EC 4.2.1.35). Catalysed by 3-isopropylmalate/(R)-2-methylmalate dehydratase large subunit: leuC; 3-isopropylmalate/(R)-2-methylmalate dehydratase small subunit: leuD.
4. D-erythro-3-Methylmalate => 2-Oxobutanoate. 2-Oxobutanoate + CO2 + NADH + H+ <=> D-erythro-3-Methylmalate + NAD+ (R00994, EC 1.1.1.85). Catalysed by 3-isopropylmalate dehydrogenase: leuB (MDUV_23970).

Serine biosynthesis, glycerate-3P => serine (module M00020, partly present):
1. 3-Phospho-D-glycerate <=> 3-Phosphonooxypyruvate. Reaction R01513.
2. 3-Phosphonooxypyruvate <=> O-Phospho-L-serine. O-Phospho-L-serine + 2-Oxoglutarate <=> 3-Phosphonooxypyruvate + L-Glutamate (R04173, EC 2.6.1.52). Catalysed by phosphoserine aminotransferase: serC (MDUV_51460).
3. O-Phospho-L-serine => L-Serine. O-Phospho-L-serine + H2O <=> L-Serine + Orthophosphate (R00582, EC 3.1.3.3). Catalysed by phosphoserine phosphatase: serB (MDUV_24400).

Formaldehyde assimilation, ribulose monophosphate pathway (module M00345, partly present):
1. D-Ribulose 5-phosphate + Formaldehyde <=> D-arabino-Hex-3-ulose 6-phosphate. Reaction R05338.
2. D-arabino-Hex-3-ulose 6-phosphate <=> D-Fructose 6-phosphate. Reaction R05339.
3. D-Fructose 6-phosphate <=> D-Fructose 1,6-bisphosphate. ATP + D-Fructose 6-phosphate <=> ADP + D-Fructose 1,6-bisphosphate (R00756, EC 2.7.1.11). Catalysed by ATP-dependent phosphofructokinase / diphosphate-dependent phosphofructokinase: pfkA (MDUV_24090).
4. D-Fructose 1,6-bisphosphate <=> D-Glyceraldehyde 3-phosphate. D-Fructose 1,6-bisphosphate <=> Glycerone phosphate + D-Glyceraldehyde 3-phosphate (R01068, EC 4.1.2.13). Catalysed by fructose-bisphosphate aldolase, class II: fbaA (MDUV_38840).

Further reactions:
L-Homoserine => O-Succinyl-L-homoserine. Succinyl-CoA + L-Homoserine <=> CoA + O-Succinyl-L-homoserine (R01777, EC 2.3.1.46). Catalysed by homoserine O-acetyltransferase/O-succinyltransferase: metX (MDUV_32120).
L-Methionine => S-Adenosyl-L-methionine. Orthophosphate + Diphosphate + S-Adenosyl-L-methionine <=> ATP + L-Methionine + H2O (R00177, EC 2.5.1.6). Catalysed by S-adenosylmethionine synthetase: metK (MDUV_16850).
Prephenate => Phenylpyruvate. Prephenate <=> Phenylpyruvate + H2O + CO2 (R01373, EC 4.2.1.51). Catalysed by prephenate dehydratase: pheA (MDUV_45630).
Phenylpyruvate => L-Phenylalanine. L-Phenylalanine + 2-Oxoglutarate <=> Phenylpyruvate + L-Glutamate (R00694, EC 2.6.1.9). Catalysed by histidinol-phosphate aminotransferase: hisC, pat.
3-(4-Hydroxyphenyl)pyruvate => L-Tyrosine. L-Tyrosine + 2-Oxoglutarate <=> 3-(4-Hydroxyphenyl)pyruvate + L-Glutamate (R00734, EC 2.6.1.9). Catalysed by histidinol-phosphate aminotransferase: hisC, pat.
L-Arogenate => L-Phenylalanine. L-Arogenate <=> L-Phenylalanine + H2O + CO2 (R00691, EC 4.2.1.51). Catalysed by prephenate dehydratase: pheA.
O-Acetyl-L-serine + Hydrogen sulfide => L-Cysteine. O-Acetyl-L-serine + Hydrogen sulfide <=> L-Cysteine + Acetate (R00897, EC 2.5.1.47). Catalysed by cysteine synthase: MDUV_47980.
D-Ribose 5-phosphate => 5-Phospho-alpha-D-ribose 1-diphosphate. ATP + D-Ribose 5-phosphate <=> AMP + 5-Phospho-alpha-D-ribose 1-diphosphate (R01049, EC 2.7.6.1). Catalysed by ribose-phosphate pyrophosphokinase: prs (MDUV_53590).
L-Aspartate 4-semialdehyde => L-2,4-Diaminobutanoate. L-Glutamate + L-Aspartate 4-semialdehyde <=> 2-Oxoglutarate + L-2,4-Diaminobutanoate (R06977, EC 2.6.1.76). Catalysed by diaminobutyrate-2-oxoglutarate transaminase: ectB (MDUV_49210).
Pyruvate => Oxaloacetate. ATP + Pyruvate + HCO3- <=> ADP + Orthophosphate + Oxaloacetate (R00344, EC 6.4.1.1). Catalysed by pyruvate carboxylase: pyc (MDUV_23640).
3-Methyl-2-oxobutanoic acid => alpha-Isopropylmalate. alpha-Isopropylmalate + CoA <=> Acetyl-CoA + 3-Methyl-2-oxobutanoic acid + H2O (R01213, EC 2.3.3.13). Catalysed by 2-isopropylmalate synthase: leuA (MDUV_47290).
alpha-Isopropylmalate => (2R,3S)-3-Isopropylmalate. (2R,3S)-3-Isopropylmalate <=> alpha-Isopropylmalate (R10170, EC 4.2.1.33). Catalysed by 3-isopropylmalate/(R)-2-methylmalate dehydratase large subunit: leuC; 3-isopropylmalate/(R)-2-methylmalate dehydratase small subunit: leuD.
(2R,3S)-3-Isopropylmalate => 4-Methyl-2-oxopentanoate. (2R,3S)-3-Isopropylmalate + NAD+ <=> 4-Methyl-2-oxopentanoate + CO2 + NADH + H+ (R10052, EC 1.1.1.85). Catalysed by 3-isopropylmalate dehydrogenase: leuB.
L-Aspartate => L-Asparagine. ATP + L-Aspartate + L-Glutamine + H2O <=> AMP + Diphosphate + L-Asparagine + L-Glutamate (R00578, EC 6.3.5.4). Catalysed by asparagine synthase (glutamine-hydrolysing): asnB_1 (MDUV_08660), asnB_2 (MDUV_22410).
L-Glutamate => L-Glutamine. ATP + L-Glutamate + Ammonia <=> ADP + Orthophosphate + L-Glutamine (R00253, EC 6.3.1.2). Catalysed by glutamine synthetase: glnA_1 (MDUV_08440), glnA_2 (MDUV_08480), glnA_3 (MDUV_12360), MDUV_22400.
L-Threonine <=> Glycine. L-Threonine <=> Glycine + Acetaldehyde (R00751, EC 4.1.2.48). Catalysed by threonine aldolase: ltaE (MDUV_35020).
Glycine <=> L-Serine. 5,10-Methylenetetrahydrofolate + Glycine + H2O <=> Tetrahydrofolate + L-Serine (R00945, EC 2.1.2.1). Catalysed by glycine hydroxymethyltransferase: glyA (MDUV_00520).
2-Oxoglutarate <=> L-Glutamate. L-Alanine + 2-Oxoglutarate <=> Pyruvate + L-Glutamate (R00258, EC 2.6.1.2). Catalysed by alanine-synthesizing transaminase: MDUV_39220.
(S)-1-Pyrroline-5-carboxylate => L-Proline. L-Proline + NAD+ <=> (S)-1-Pyrroline-5-carboxylate + NADH + H+ (R01248, EC 1.5.1.2). Catalysed by pyrroline-5-carboxylate reductase: proC.
O-Phospho-L-serine => L-Cysteine. O-Phospho-L-serine + Hydrogen sulfide <=> L-Cysteine + Orthophosphate (R07274, EC 2.5.1.47). Catalysed by cysteine synthase: MDUV_47980.
L-Histidinol => L-Histidine. L-Histidinol + 2 NAD+ + H2O <=> L-Histidine + 2 NADH + 2 H+ (R01158, EC 1.1.1.23). Catalysed by histidinol dehydrogenase: hisD.
L-Leucine <=> 4-Methyl-2-oxopentanoate. L-Leucine + 2-Oxoglutarate <=> 4-Methyl-2-oxopentanoate + L-Glutamate (R01090, EC 2.6.1.42). Catalysed by branched-chain amino acid aminotransferase: ilvE.

Modules complete in this genome:
Valine/isoleucine biosynthesis, pyruvate => valine / 2-oxobutanoate => isoleucine (M00019)
Histidine biosynthesis, PRPP => histidine (M00026)
Ornithine biosynthesis, glutamate => ornithine (M00028)
Ectoine biosynthesis, aspartate => ectoine (M00033)
Citrate cycle, first carbon oxidation, oxaloacetate => 2-oxoglutarate (M00010)
Glycolysis, core module involving three-carbon compounds (M00002)
PRPP biosynthesis, ribose-5P => PRPP (M00005)
Pentose phosphate pathway, non-oxidative phase, fructose-6P => ribose-5P (M00007)
Proline biosynthesis, glutamate => proline (M00015)
Lysine biosynthesis, succinyl-DAP pathway, aspartate => lysine (M00016)
Isoleucine biosynthesis, threonine => 2-oxobutanoate => isoleucine (M00570)
Leucine biosynthesis, 2-oxoisovalerate => 2-oxoisocaproate (M00432)
Arginine biosynthesis, ornithine => arginine (M00844)
